AGORA2 Enterococcus faecalis RC73: Vitamin B12 metabolism
Organism: Enterococcus faecalis RC73
11 reactions and 1 gene.

reaction | equation | compartment | EC | gene rule | PMID
CBIAT: Cobinamide adenyltransferase | ATP + Cobinamide + H+ <-> Adenosyl cobinamide + triphosphate(5-) | cytosol | 2.5.1.17 | - | -
ADOCBIK: Adenosyl cobinamide kinase | Adenosyl cobinamide + ATP -> Adenosyl cobinamide phosphate + ADP + H+ | cytosol | 2.7.1.156 | - | -
ACBIPGT: Adenosyl cobinamide phosphate guanyltransferase | Adenosyl cobinamide phosphate + GTP + H+ -> Adenosine-GDP-cobinamide + Diphosphate | cytosol | 2.7.1.156 | - | -
ADOCBLS: Adenosylcobalamin 5-phosphate synthase | Adenosine-GDP-cobinamide + N1-(alpha-D-ribosyl)-5,6-dimethylbenzimidazole -> Adenosylcobalamin + GMP + H+ | cytosol | 3.1.3.73 | - | -
CPPPGO2: Oxygen Independent coproporphyrinogen-III oxidase | 2 S-Adenosyl-L-methionine + Coproporphyrinogen III -> 2 CO2 + 2 5-Deoxyadenosine + 2 L-methionine + Protoporphyrinogen IX | cytosol | 1.3.99.22 | - | -
PPPGO3: protoporphyrinogen oxidase (anaerobic) | 3 Fumarate + Protoporphyrinogen IX -> Protoporphyrin + 3 Succinate | cytosol | 1.3.3.4 | - | -
CYRDAAT: cob(I)yrinic acid a,c-diamide adenosyltransferase | ATP + Cob(I)yrinate a,c diamide + H+ -> Adenosyl cobyrinate diamide + triphosphate(5-) | cytosol | 2.5.1.17 | 1158678.3.1584_31.peg | -
RZ5PP: alpha-ribazole 5-phosphate phosphatase | N1-(5-Phospho-alpha-D-ribosyl)-5,6-dimethylbenzimidazole + H2O -> phosphate + N1-(alpha-D-ribosyl)-5,6-dimethylbenzimidazole | cytosol | 3.1.3.- | - | -
UPP3MT: uroporphyrinogen methyltransferase | 2 S-Adenosyl-L-methionine + Uroporphyrinogen III -> 2 S-Adenosyl-L-homocysteine + dihydrosirohydrochlorin + H+ | cytosol | 2.1.1.107 | - | -
SHCHD2: sirohydrochlorin dehydrogenase (NAD) | dihydrosirohydrochlorin + NAD+ -> H+ + NADH + sirohydrochlorin | cytosol | 1.3.1.76, 2.1.1.107 | - | -
SHCHF: sirohydrochlorin ferrochelatase | Fe2+ + sirohydrochlorin -> 3 H+ + Siroheme | cytosol | 2.1.1.107, 1.3.1.76, 4.99.1.4 | - | -